Various types of N-glycan biosynthesis in Methanoregula boonei (strain 6A8)
Subsystem of Path2Models BMID000000141248, a genome-scale metabolic model of Methanoregula boonei (strain 6A8). It holds 1 reaction and 2 genes.
The model assigns no subsystems; reactions are grouped by the KEGG pathway of their KEGG reaction, so a group may be only a fragment of its pathway. Arrows are two-way because the pipeline did not curate directions.

- Dolichyl diphosphate + MNXM9288 <-> Protein asparagine + MNXM9308 in the intracellular. R05976_c (EC 2.4.99.18), encoded by MBOO_RS01255 [Mboo_0249] or MBOO_RS06315 [Mboo_1209].